One subsystem of Path2Models BMID000000140461, a genome-scale metabolic model of Kangiella koreensis (strain DSM 16069 / KCTC 12182 / SW-125): 18 reactions and 22 genes.
The model assigns no subsystems; reactions are grouped by the KEGG pathway of their KEGG reaction, so a group may be only a fragment of its pathway. Arrows are two-way because the pipeline did not curate directions.

1. L-Phenylalanine:2-oxoglutarate aminotransferase, EC 2.6.1.1, 2.6.1.24, 2.6.1.42, 2.6.1.5, 2.6.1.57, 2.6.1.58, 2.6.1.60, 2.6.1.7, 2.6.1.9
   2-oxoglutarate + L-phenylalanine <=> keto-phenylpyruvate + L-glutamate  (intracellular)
   Genes: Kkor_0855 or Kkor_0896 or Kkor_0910

2. Phenylpyruvate:oxygen oxidoreductase (hydroxylating,decarboxylating), EC 1.13.11.27
   CO(2) + (2-hydroxyphenyl)acetate <=> keto-phenylpyruvate + dioxygen  (intracellular)
   Genes: Kkor_1223 or Kkor_1519 or MetaCyc_GHCO_1250_MONOMER or MetaCyc_GHCO_1553_MONOMER

3. L-Phenylalanine,tetrahydrobiopterin:oxygen oxidoreductase (4-hydroxylating), EC 1.14.16.1
   5,6,7,8-tetrahydrobiopterin + dioxygen + L-phenylalanine <=> H2O + D-erythro-7,8-dihydrobiopterin + L-tyrosine zwitterion  (intracellular)
   Genes: Kkor_1221 or Kkor_1520

4. L-Phenylalanine:oxygen 2-oxidoreductase (decarboxylating), EC 1.11.1.21, 1.11.1.7
   dioxygen + L-phenylalanine <=> CO(2) + 2-phenylacetamide  (intracellular)
   Genes: Kkor_0100 or Kkor_0157

5. L-Phenylalanine:oxygen oxidoreductase (deaminating), EC 1.4.3.2
   H2O + dioxygen + L-phenylalanine <=> NH4(+) + keto-phenylpyruvate + hydrogen peroxide  (intracellular)
   Genes: Kkor_0855 or Kkor_0896 or Kkor_0910

6. L-phenylalanine:NAD+ oxidoreductase (deaminating), EC 1.4.1.20, 1.4.1.9
   H2O + NAD(+) + L-phenylalanine <=> H(+) + NADH(2-) + NH4(+) + keto-phenylpyruvate  (intracellular)
   Genes: Kkor_0855 or Kkor_0896 or Kkor_0910

7. (S)-3-hydroxyacyl-CoA:NAD+ oxidoreductase, EC 1.1.1.157, 1.1.1.35
   H(+) + NADH(2-) + 3-oxoadipyl-CoA(5-) <=> 3-hydroxyadipyl-CoA + NAD(+)  (intracellular)
   Genes: Kkor_0013 or Kkor_1978

8. (3S)-3-hydroxyacyl-CoA hydro-lyase, EC 4.2.1.17
   H2O + 2,3-didehydroadipoyl-CoA <=> 3-hydroxyadipyl-CoA  (intracellular)
   Genes: Kkor_0013 or Kkor_1978

9. acetaldehyde:NAD+ oxidoreductase (CoA-acetylating), EC 1.2.1.10
   H(+) + NADH(2-) + acetyl-CoA(4-) <=> CoA + acetaldehyde + NAD(+)  (intracellular)
   Genes: MetaCyc_GHCO_389_MONOMER or MetaCyc_GHCO_1161_MONOMER or MetaCyc_GHCO_1396_MONOMER or MetaCyc_GHCO_2284_MONOMER

10. D-Phenylalanine:2-oxoglutarate aminotransferase, EC 2.6.1.21
   2-oxoglutarate + D-phenylalanine zwitterion <=> keto-phenylpyruvate + D-glutamate  (intracellular)
   Genes: Kkor_0334

11. L-phenylalanine:pyruvate aminotransferase, EC 2.6.1.58
   pyruvate + L-phenylalanine <=> keto-phenylpyruvate + L-alanine zwitterion  (intracellular)
   Genes: Kkor_0855 or Kkor_0896 or Kkor_0910

12. phenylacetyl-CoA:oxygen oxidoreductase (1,2-epoxidizing), EC 1.14.13.149
   H2O + 2-(1,2-epoxy-1,2-dihydrophenyl)acetyl-CoA + NADP(+) <=> H(+) + dioxygen + phenylacetyl-CoA(4-) + NADPH  (intracellular)

13. Phenylacetate:CoA ligase, EC 6.2.1.-, 6.2.1.30
   diphosphate(3-) + AMP + phenylacetyl-CoA(4-) <=> CoA + ATP + phenylacetate  (intracellular)

14. S-Adenosyl-L-methionine:caffeoyl-CoA 3-O-methyltransferase, EC 2.1.1.104
   H(+) + S-adenosyl-L-homocysteine + feruloyl-CoA <=> S-adenosyl-L-methionine + caffeoyl-CoA  (intracellular)
   Genes: Kkor_1027 or MetaCyc_GHCO_1048_MONOMER

15. Succinyl-CoA:acetyl-CoA C-acyltransferase, EC 2.3.1.-, 2.3.1.16, 2.3.1.174
   CoA + 3-oxoadipyl-CoA(5-) <=> acetyl-CoA(4-) + succinyl-CoA(5-)  (intracellular)
   Genes: Kkor_0014 or Kkor_1979

16. 2-oxepin-2(3H)-ylideneacetyl-CoA hydrolyase, EC 3.7.1.16
   H2O + oxepin-CoA <=> 3-oxo-5,6-dehydrosuberyl-CoA semialdehyde  (intracellular)

17. 3-oxo-5,6-dehydrosuberyl-CoA semialdehyde:NADP+ oxidoreductase, EC 1.17.1.7
   H2O + 3-oxo-5,6-dehydrosuberyl-CoA semialdehyde + NADP(+) <=> 2 H(+) + 3-oxo-5,6-dehydrosuberyl-CoA + NADPH  (intracellular)

18. 2-(1,2-epoxy-1,2-dihydrophenyl)acetyl-CoA isomerase, EC 5.3.3.18
   oxepin-CoA <=> 2-(1,2-epoxy-1,2-dihydrophenyl)acetyl-CoA  (intracellular)

Genes: Kkor_1223, Kkor_1519, MetaCyc_GHCO_1250_MONOMER, MetaCyc_GHCO_1553_MONOMER, Kkor_0855, Kkor_0896, Kkor_0910, Kkor_0334, Kkor_1221, Kkor_1520, Kkor_1027, MetaCyc_GHCO_1048_MONOMER, Kkor_0100, Kkor_0157, Kkor_0014, Kkor_1979, Kkor_0013, Kkor_1978, MetaCyc_GHCO_389_MONOMER, MetaCyc_GHCO_1161_MONOMER, MetaCyc_GHCO_1396_MONOMER, MetaCyc_GHCO_2284_MONOMER

Subsystem: Phenylalanine metabolism